lysine synthesis in an organism or community that the file does not name
Subsystem of Model Exported from COBRA Toolbox (emilpaulitz/PCM), a genome-scale metabolic model of an organism or community that the file does not name. It holds 3 reactions and 4 genes.

- Pyruvate + Aspartate 4-semialdehyde → H2O, water + H+, proton + (2S,4S)-4-Hydroxy-2,3,4,5-tetrahydrodipicolinate in the chloroplast. Tetrahydrodipicolinate synthase (EC 4.3.3.7), encoded by LOC11430086. KEGG R10147.
- H2O, water + Glutamate + H+, proton + 2,3,4,5-Tetrahydrodipicolinate → alpha-Ketoglutarate, 2-Oxoglutarate + Diaminopimelate in the chloroplast. DAP aminotransferase (EC 2.6.1.83), encoded by LOC11416415 or lcl_NC_053045.1_prot_XP_003608321.1_4134. KEGG R07613.
- H+, proton + meso-Diaminopimelate → CO2, carbon dioxide + Lysine in the chloroplast. DAP decarboxylase (EC 4.1.1.20), encoded by LOC11429414. KEGG R00451.

Genes: LOC11430086, LOC11416415, lcl_NC_053045.1_prot_XP_003608321.1_4134, LOC11429414